One subsystem of ecMouseGEM (ecModels, model), a genome-scale metabolic model of an organism that the file does not name: 25 reactions and 18 genes.

1. MA-R05151
   1827 ATP + 13 glycyl-tRNA(gly) + 1828 H2O + 63 L-alanyl-tRNA(ala) + 27 L-arginyl-tRNA(arg) + 17 L-asparaginyl-tRNA(asn) + 36 L-aspartyl-tRNA(asp) + 35 L-cysteinyl-tRNA(cys) + 20 L-glutaminyl-tRNA(gln) + 62 L-glutamyl-tRNA(glu) + 16 L-histidyl-tRNA(his) + 9 L-isoleucyl-tRNA(ile) + 64 L-leucyl-tRNA(leu) + 60 L-lysyl-tRNA(lys) + 7 L-methionyl-tRNA(met) + 35 L-phenylalanyl-tRNA(phe) + 24 L-prolyl-tRNA(pro) + 28 L-seryl-tRNA(ser) + 29 L-threonyl-tRNA(thr) + 2 L-tryptophanyl-tRNA(trp) + 19 L-tyrosyl-tRNA(tyr) + 43 L-valyl-tRNA(val) => 1827 ADP + albumin + 2425 H+ + 1827 Pi + 63 tRNA(ala) + 27 tRNA(arg) + 17 tRNA(asn) + 36 tRNA(asp) + 35 tRNA(cys) + 20 tRNA(gln) + 62 tRNA(glu) + 13 tRNA(gly) + 16 tRNA(his) + 9 tRNA(ile) + 64 tRNA(leu) + 60 tRNA(lys) + 7 tRNA(met) + 35 tRNA(phe) + 24 tRNA(pro) + 28 tRNA(ser) + 29 tRNA(thr) + 2 tRNA(trp) + 19 tRNA(tyr) + 43 tRNA(val)  (cytosol)
   Genes: Alb

2. MA-R05152
   1269 ATP + 16 glycyl-tRNA(gly) + 1270 H2O + 34 L-alanyl-tRNA(ala) + 16 L-arginyl-tRNA(arg) + 19 L-asparaginyl-tRNA(asn) + 25 L-aspartyl-tRNA(asp) + 3 L-cysteinyl-tRNA(cys) + 17 L-glutaminyl-tRNA(gln) + 29 L-glutamyl-tRNA(glu) + 9 L-histidyl-tRNA(his) + 20 L-isoleucyl-tRNA(ile) + 59 L-leucyl-tRNA(leu) + 26 L-lysyl-tRNA(lys) + 14 L-methionyl-tRNA(met) + 25 L-phenylalanyl-tRNA(phe) + 16 L-prolyl-tRNA(pro) + 30 L-seryl-tRNA(ser) + 29 L-threonyl-tRNA(thr) + 3 L-tryptophanyl-tRNA(trp) + 9 L-tyrosyl-tRNA(tyr) + 24 L-valyl-tRNA(val) => 1269 ADP + antichymotrypsin + 1680 H+ + 1269 Pi + 34 tRNA(ala) + 16 tRNA(arg) + 19 tRNA(asn) + 25 tRNA(asp) + 3 tRNA(cys) + 17 tRNA(gln) + 29 tRNA(glu) + 16 tRNA(gly) + 9 tRNA(his) + 20 tRNA(ile) + 59 tRNA(leu) + 26 tRNA(lys) + 14 tRNA(met) + 25 tRNA(phe) + 16 tRNA(pro) + 30 tRNA(ser) + 29 tRNA(thr) + 3 tRNA(trp) + 9 tRNA(tyr) + 24 tRNA(val)  (cytosol)
   Genes: Serpina3c or Serpina3f or Serpina3k or Serpina3m

3. MA-R05153
   1254 ATP + 24 glycyl-tRNA(gly) + 1255 H2O + 26 L-alanyl-tRNA(ala) + 7 L-arginyl-tRNA(arg) + 19 L-asparaginyl-tRNA(asn) + 24 L-aspartyl-tRNA(asp) + 3 L-cysteinyl-tRNA(cys) + 18 L-glutaminyl-tRNA(gln) + 32 L-glutamyl-tRNA(glu) + 13 L-histidyl-tRNA(his) + 20 L-isoleucyl-tRNA(ile) + 51 L-leucyl-tRNA(leu) + 34 L-lysyl-tRNA(lys) + 10 L-methionyl-tRNA(met) + 27 L-phenylalanyl-tRNA(phe) + 19 L-prolyl-tRNA(pro) + 25 L-seryl-tRNA(ser) + 30 L-threonyl-tRNA(thr) + 3 L-tryptophanyl-tRNA(trp) + 6 L-tyrosyl-tRNA(tyr) + 27 L-valyl-tRNA(val) => 1254 ADP + antitrypsin + 1657 H+ + 1254 Pi + 26 tRNA(ala) + 7 tRNA(arg) + 19 tRNA(asn) + 24 tRNA(asp) + 3 tRNA(cys) + 18 tRNA(gln) + 32 tRNA(glu) + 24 tRNA(gly) + 13 tRNA(his) + 20 tRNA(ile) + 51 tRNA(leu) + 34 tRNA(lys) + 10 tRNA(met) + 27 tRNA(phe) + 19 tRNA(pro) + 25 tRNA(ser) + 30 tRNA(thr) + 3 tRNA(trp) + 6 tRNA(tyr) + 27 tRNA(val)  (cytosol)
   Genes: Serpina1b or Serpina1c or Serpina1e

4. MA-R05154
   13683 ATP + 207 glycyl-tRNA(gly) + 13684 H2O + 275 L-alanyl-tRNA(ala) + 150 L-arginyl-tRNA(arg) + 247 L-asparaginyl-tRNA(asn) + 233 L-aspartyl-tRNA(asp) + 25 L-cysteinyl-tRNA(cys) + 230 L-glutaminyl-tRNA(gln) + 298 L-glutamyl-tRNA(glu) + 115 L-histidyl-tRNA(his) + 285 L-isoleucyl-tRNA(ile) + 533 L-leucyl-tRNA(leu) + 357 L-lysyl-tRNA(lys) + 79 L-methionyl-tRNA(met) + 224 L-phenylalanyl-tRNA(phe) + 171 L-prolyl-tRNA(pro) + 392 L-seryl-tRNA(ser) + 300 L-threonyl-tRNA(thr) + 37 L-tryptophanyl-tRNA(trp) + 151 L-tyrosyl-tRNA(tyr) + 252 L-valyl-tRNA(val) => 13683 ADP + apoB100 + 18220 H+ + 13683 Pi + 275 tRNA(ala) + 150 tRNA(arg) + 247 tRNA(asn) + 233 tRNA(asp) + 25 tRNA(cys) + 230 tRNA(gln) + 298 tRNA(glu) + 207 tRNA(gly) + 115 tRNA(his) + 285 tRNA(ile) + 533 tRNA(leu) + 357 tRNA(lys) + 79 tRNA(met) + 224 tRNA(phe) + 171 tRNA(pro) + 392 tRNA(ser) + 300 tRNA(thr) + 37 tRNA(trp) + 151 tRNA(tyr) + 252 tRNA(val)  (cytosol)
   Genes: Apob

5. MA-R05155
   372 ATP + 6 glycyl-tRNA(gly) + 373 H2O + 11 L-alanyl-tRNA(ala) + 9 L-arginyl-tRNA(arg) + L-asparaginyl-tRNA(asn) + 8 L-aspartyl-tRNA(asp) + 2 L-cysteinyl-tRNA(cys) + 7 L-glutaminyl-tRNA(gln) + 5 L-glutamyl-tRNA(glu) + L-histidyl-tRNA(his) + 4 L-isoleucyl-tRNA(ile) + 20 L-leucyl-tRNA(leu) + 4 L-lysyl-tRNA(lys) + 5 L-methionyl-tRNA(met) + 3 L-phenylalanyl-tRNA(phe) + 9 L-prolyl-tRNA(pro) + 8 L-seryl-tRNA(ser) + 6 L-threonyl-tRNA(thr) + 4 L-tyrosyl-tRNA(tyr) + 11 L-valyl-tRNA(val) => 372 ADP + apo-[ACP] + 496 H+ + 372 Pi + 11 tRNA(ala) + 9 tRNA(arg) + tRNA(asn) + 8 tRNA(asp) + 2 tRNA(cys) + 7 tRNA(gln) + 5 tRNA(glu) + 6 tRNA(gly) + tRNA(his) + 4 tRNA(ile) + 20 tRNA(leu) + 4 tRNA(lys) + 5 tRNA(met) + 3 tRNA(phe) + 9 tRNA(pro) + 8 tRNA(ser) + 6 tRNA(thr) + 4 tRNA(tyr) + 11 tRNA(val)  (cytosol)

6. MA-R05156
   261 ATP + 3 glycyl-tRNA(gly) + 262 H2O + 3 L-alanyl-tRNA(ala) + L-arginyl-tRNA(arg) + L-asparaginyl-tRNA(asn) + 13 L-aspartyl-tRNA(asp) + L-cysteinyl-tRNA(cys) + 3 L-glutaminyl-tRNA(gln) + 9 L-glutamyl-tRNA(glu) + L-histidyl-tRNA(his) + 8 L-isoleucyl-tRNA(ile) + 10 L-leucyl-tRNA(leu) + 7 L-lysyl-tRNA(lys) + 5 L-methionyl-tRNA(met) + 3 L-phenylalanyl-tRNA(phe) + 5 L-prolyl-tRNA(pro) + 3 L-seryl-tRNA(ser) + L-threonyl-tRNA(thr) + 4 L-tyrosyl-tRNA(tyr) + 6 L-valyl-tRNA(val) => 261 ADP + 334 H+ + mitoApo-[ACP] + 261 Pi + 3 tRNA(ala) + tRNA(arg) + tRNA(asn) + 13 tRNA(asp) + tRNA(cys) + 3 tRNA(gln) + 9 tRNA(glu) + 3 tRNA(gly) + tRNA(his) + 8 tRNA(ile) + 10 tRNA(leu) + 7 tRNA(lys) + 5 tRNA(met) + 3 tRNA(phe) + 5 tRNA(pro) + 3 tRNA(ser) + tRNA(thr) + 4 tRNA(tyr) + 6 tRNA(val)  (cytosol)

7. MA-R05157
   249 ATP + 3 glycyl-tRNA(gly) + 250 H2O + 5 L-alanyl-tRNA(ala) + 4 L-arginyl-tRNA(arg) + L-asparaginyl-tRNA(asn) + 4 L-aspartyl-tRNA(asp) + 3 L-glutaminyl-tRNA(gln) + 8 L-glutamyl-tRNA(glu) + 4 L-isoleucyl-tRNA(ile) + 12 L-leucyl-tRNA(leu) + 9 L-lysyl-tRNA(lys) + 2 L-methionyl-tRNA(met) + 4 L-phenylalanyl-tRNA(phe) + 4 L-prolyl-tRNA(pro) + 9 L-seryl-tRNA(ser) + 3 L-threonyl-tRNA(thr) + L-tryptophanyl-tRNA(trp) + 7 L-valyl-tRNA(val) => 249 ADP + apoC1 + 333 H+ + 249 Pi + 5 tRNA(ala) + 4 tRNA(arg) + tRNA(asn) + 4 tRNA(asp) + 3 tRNA(gln) + 8 tRNA(glu) + 3 tRNA(gly) + 4 tRNA(ile) + 12 tRNA(leu) + 9 tRNA(lys) + 2 tRNA(met) + 4 tRNA(phe) + 4 tRNA(pro) + 9 tRNA(ser) + 3 tRNA(thr) + tRNA(trp) + 7 tRNA(val)  (cytosol)
   Genes: Apoc1

8. MA-R05158
   303 ATP + 5 glycyl-tRNA(gly) + 304 H2O + 7 L-alanyl-tRNA(ala) + 2 L-arginyl-tRNA(arg) + L-asparaginyl-tRNA(asn) + 4 L-aspartyl-tRNA(asp) + 8 L-glutaminyl-tRNA(gln) + 8 L-glutamyl-tRNA(glu) + L-isoleucyl-tRNA(ile) + 15 L-leucyl-tRNA(leu) + 6 L-lysyl-tRNA(lys) + 3 L-methionyl-tRNA(met) + 4 L-phenylalanyl-tRNA(phe) + 5 L-prolyl-tRNA(pro) + 9 L-seryl-tRNA(ser) + 10 L-threonyl-tRNA(thr) + L-tryptophanyl-tRNA(trp) + 5 L-tyrosyl-tRNA(tyr) + 7 L-valyl-tRNA(val) => 303 ADP + apoC2 + 400 H+ + 303 Pi + 7 tRNA(ala) + 2 tRNA(arg) + tRNA(asn) + 4 tRNA(asp) + 8 tRNA(gln) + 8 tRNA(glu) + 5 tRNA(gly) + tRNA(ile) + 15 tRNA(leu) + 6 tRNA(lys) + 3 tRNA(met) + 4 tRNA(phe) + 5 tRNA(pro) + 9 tRNA(ser) + 10 tRNA(thr) + tRNA(trp) + 5 tRNA(tyr) + 7 tRNA(val)  (cytosol)
   Genes: Gm44805

9. MA-R05159
   297 ATP + 3 glycyl-tRNA(gly) + 298 H2O + 15 L-alanyl-tRNA(ala) + 4 L-arginyl-tRNA(arg) + 7 L-aspartyl-tRNA(asp) + 6 L-glutaminyl-tRNA(gln) + 5 L-glutamyl-tRNA(glu) + L-histidyl-tRNA(his) + 11 L-leucyl-tRNA(leu) + 6 L-lysyl-tRNA(lys) + 3 L-methionyl-tRNA(met) + 4 L-phenylalanyl-tRNA(phe) + 3 L-prolyl-tRNA(pro) + 12 L-seryl-tRNA(ser) + 5 L-threonyl-tRNA(thr) + 3 L-tryptophanyl-tRNA(trp) + 2 L-tyrosyl-tRNA(tyr) + 9 L-valyl-tRNA(val) => 297 ADP + apoC3 + 394 H+ + 297 Pi + 15 tRNA(ala) + 4 tRNA(arg) + 7 tRNA(asp) + 6 tRNA(gln) + 5 tRNA(glu) + 3 tRNA(gly) + tRNA(his) + 11 tRNA(leu) + 6 tRNA(lys) + 3 tRNA(met) + 4 tRNA(phe) + 3 tRNA(pro) + 12 tRNA(ser) + 5 tRNA(thr) + 3 tRNA(trp) + 2 tRNA(tyr) + 9 tRNA(val)  (cytosol)
   Genes: Apoc3

10. MA-R05160
   8022 ATP + 262 glycyl-tRNA(gly) + 8023 H2O + 134 L-alanyl-tRNA(ala) + 134 L-arginyl-tRNA(arg) + 138 L-asparaginyl-tRNA(asn) + 176 L-aspartyl-tRNA(asp) + 48 L-cysteinyl-tRNA(cys) + 110 L-glutaminyl-tRNA(gln) + 186 L-glutamyl-tRNA(glu) + 62 L-histidyl-tRNA(his) + 104 L-isoleucyl-tRNA(ile) + 166 L-leucyl-tRNA(leu) + 154 L-lysyl-tRNA(lys) + 48 L-methionyl-tRNA(met) + 98 L-phenylalanyl-tRNA(phe) + 114 L-prolyl-tRNA(pro) + 278 L-seryl-tRNA(ser) + 182 L-threonyl-tRNA(thr) + 60 L-tryptophanyl-tRNA(trp) + 98 L-tyrosyl-tRNA(tyr) + 122 L-valyl-tRNA(val) => 8022 ADP + fibrinogen + 10622 H+ + 8022 Pi + 134 tRNA(ala) + 134 tRNA(arg) + 138 tRNA(asn) + 176 tRNA(asp) + 48 tRNA(cys) + 110 tRNA(gln) + 186 tRNA(glu) + 262 tRNA(gly) + 62 tRNA(his) + 104 tRNA(ile) + 166 tRNA(leu) + 154 tRNA(lys) + 48 tRNA(met) + 98 tRNA(phe) + 114 tRNA(pro) + 278 tRNA(ser) + 182 tRNA(thr) + 60 tRNA(trp) + 98 tRNA(tyr) + 122 tRNA(val)  (cytosol)
   Genes: Fga

11. MA-R05161
   1218 ATP + 31 glycyl-tRNA(gly) + 1219 H2O + 30 L-alanyl-tRNA(ala) + 9 L-arginyl-tRNA(arg) + 21 L-asparaginyl-tRNA(asn) + 25 L-aspartyl-tRNA(asp) + 12 L-cysteinyl-tRNA(cys) + 17 L-glutaminyl-tRNA(gln) + 25 L-glutamyl-tRNA(glu) + 13 L-histidyl-tRNA(his) + 18 L-isoleucyl-tRNA(ile) + 31 L-leucyl-tRNA(leu) + 35 L-lysyl-tRNA(lys) + 5 L-methionyl-tRNA(met) + 8 L-phenylalanyl-tRNA(phe) + 21 L-prolyl-tRNA(pro) + 18 L-seryl-tRNA(ser) + 22 L-threonyl-tRNA(thr) + 8 L-tryptophanyl-tRNA(trp) + 21 L-tyrosyl-tRNA(tyr) + 36 L-valyl-tRNA(val) => 1218 ADP + 1618 H+ + haptoglobin + 1218 Pi + 30 tRNA(ala) + 9 tRNA(arg) + 21 tRNA(asn) + 25 tRNA(asp) + 12 tRNA(cys) + 17 tRNA(gln) + 25 tRNA(glu) + 31 tRNA(gly) + 13 tRNA(his) + 18 tRNA(ile) + 31 tRNA(leu) + 35 tRNA(lys) + 5 tRNA(met) + 8 tRNA(phe) + 21 tRNA(pro) + 18 tRNA(ser) + 22 tRNA(thr) + 8 tRNA(trp) + 21 tRNA(tyr) + 36 tRNA(val)  (cytosol)

12. MA-R05164
   2094 ATP + 52 glycyl-tRNA(gly) + 2095 H2O + 61 L-alanyl-tRNA(ala) + 27 L-arginyl-tRNA(arg) + 34 L-asparaginyl-tRNA(asn) + 45 L-aspartyl-tRNA(asp) + 40 L-cysteinyl-tRNA(cys) + 17 L-glutaminyl-tRNA(gln) + 42 L-glutamyl-tRNA(glu) + 19 L-histidyl-tRNA(his) + 15 L-isoleucyl-tRNA(ile) + 65 L-leucyl-tRNA(leu) + 58 L-lysyl-tRNA(lys) + 10 L-methionyl-tRNA(met) + 28 L-phenylalanyl-tRNA(phe) + 32 L-prolyl-tRNA(pro) + 41 L-seryl-tRNA(ser) + 30 L-threonyl-tRNA(thr) + 8 L-tryptophanyl-tRNA(trp) + 26 L-tyrosyl-tRNA(tyr) + 48 L-valyl-tRNA(val) => m00186c + 2094 ADP + 2790 H+ + 2094 Pi + 61 tRNA(ala) + 27 tRNA(arg) + 34 tRNA(asn) + 45 tRNA(asp) + 40 tRNA(cys) + 17 tRNA(gln) + 42 tRNA(glu) + 52 tRNA(gly) + 19 tRNA(his) + 15 tRNA(ile) + 65 tRNA(leu) + 58 tRNA(lys) + 10 tRNA(met) + 28 tRNA(phe) + 32 tRNA(pro) + 41 tRNA(ser) + 30 tRNA(thr) + 8 tRNA(trp) + 26 tRNA(tyr) + 48 tRNA(val)  (cytosol)
   Genes: Tfrc

13. MA-R05165
   951 ATP + 18 glycyl-tRNA(gly) + 952 H2O + 39 L-alanyl-tRNA(ala) + 34 L-arginyl-tRNA(arg) + L-asparaginyl-tRNA(asn) + 11 L-aspartyl-tRNA(asp) + 2 L-cysteinyl-tRNA(cys) + 32 L-glutaminyl-tRNA(gln) + 40 L-glutamyl-tRNA(glu) + 2 L-histidyl-tRNA(his) + 2 L-isoleucyl-tRNA(ile) + 41 L-leucyl-tRNA(leu) + 13 L-lysyl-tRNA(lys) + 8 L-methionyl-tRNA(met) + 4 L-phenylalanyl-tRNA(phe) + 8 L-prolyl-tRNA(pro) + 14 L-seryl-tRNA(ser) + 12 L-threonyl-tRNA(thr) + 8 L-tryptophanyl-tRNA(trp) + 4 L-tyrosyl-tRNA(tyr) + 24 L-valyl-tRNA(val) => 951 ADP + apoE + 1264 H+ + 951 Pi + 39 tRNA(ala) + 34 tRNA(arg) + tRNA(asn) + 11 tRNA(asp) + 2 tRNA(cys) + 32 tRNA(gln) + 40 tRNA(glu) + 18 tRNA(gly) + 2 tRNA(his) + 2 tRNA(ile) + 41 tRNA(leu) + 13 tRNA(lys) + 8 tRNA(met) + 4 tRNA(phe) + 8 tRNA(pro) + 14 tRNA(ser) + 12 tRNA(thr) + 8 tRNA(trp) + 4 tRNA(tyr) + 24 tRNA(val)  (cytosol)
   Genes: Apoe

14. MA-R05167
   315 ATP + 5 glycyl-tRNA(gly) + 316 H2O + 8 L-alanyl-tRNA(ala) + 3 L-asparaginyl-tRNA(asn) + 7 L-aspartyl-tRNA(asp) + 5 L-cysteinyl-tRNA(cys) + 5 L-glutaminyl-tRNA(gln) + 10 L-glutamyl-tRNA(glu) + L-histidyl-tRNA(his) + 4 L-isoleucyl-tRNA(ile) + 6 L-leucyl-tRNA(leu) + 12 L-lysyl-tRNA(lys) + 3 L-methionyl-tRNA(met) + 9 L-phenylalanyl-tRNA(phe) + 3 L-prolyl-tRNA(pro) + 7 L-seryl-tRNA(ser) + 4 L-threonyl-tRNA(thr) + L-tryptophanyl-tRNA(trp) + L-tyrosyl-tRNA(tyr) + 11 L-valyl-tRNA(val) => 315 ADP + 415 H+ + 315 Pi + thioredoxin + 8 tRNA(ala) + 3 tRNA(asn) + 7 tRNA(asp) + 5 tRNA(cys) + 5 tRNA(gln) + 10 tRNA(glu) + 5 tRNA(gly) + tRNA(his) + 4 tRNA(ile) + 6 tRNA(leu) + 12 tRNA(lys) + 3 tRNA(met) + 9 tRNA(phe) + 3 tRNA(pro) + 7 tRNA(ser) + 4 tRNA(thr) + tRNA(trp) + tRNA(tyr) + 11 tRNA(val)  (cytosol)

15. MA-R05168
   498 ATP + 10 glycyl-tRNA(gly) + 499 H2O + 11 L-alanyl-tRNA(ala) + 9 L-arginyl-tRNA(arg) + 4 L-asparaginyl-tRNA(asn) + 12 L-aspartyl-tRNA(asp) + 3 L-cysteinyl-tRNA(cys) + 10 L-glutaminyl-tRNA(gln) + 6 L-glutamyl-tRNA(glu) + 3 L-histidyl-tRNA(his) + 9 L-isoleucyl-tRNA(ile) + 15 L-leucyl-tRNA(leu) + 11 L-lysyl-tRNA(lys) + 4 L-methionyl-tRNA(met) + 6 L-phenylalanyl-tRNA(phe) + 12 L-prolyl-tRNA(pro) + 8 L-seryl-tRNA(ser) + 12 L-threonyl-tRNA(thr) + 2 L-tryptophanyl-tRNA(trp) + 2 L-tyrosyl-tRNA(tyr) + 17 L-valyl-tRNA(val) => 498 ADP + 666 H+ + mitothioredoxin + 498 Pi + 11 tRNA(ala) + 9 tRNA(arg) + 4 tRNA(asn) + 12 tRNA(asp) + 3 tRNA(cys) + 10 tRNA(gln) + 6 tRNA(glu) + 10 tRNA(gly) + 3 tRNA(his) + 9 tRNA(ile) + 15 tRNA(leu) + 11 tRNA(lys) + 4 tRNA(met) + 6 tRNA(phe) + 12 tRNA(pro) + 8 tRNA(ser) + 12 tRNA(thr) + 2 tRNA(trp) + 2 tRNA(tyr) + 17 tRNA(val)  (cytosol)

16. MA-R05169
   855 ATP + 21 glycyl-tRNA(gly) + 856 H2O + 21 L-alanyl-tRNA(ala) + 20 L-arginyl-tRNA(arg) + 11 L-asparaginyl-tRNA(asn) + 10 L-aspartyl-tRNA(asp) + 5 L-cysteinyl-tRNA(cys) + 17 L-glutaminyl-tRNA(gln) + 22 L-glutamyl-tRNA(glu) + 6 L-histidyl-tRNA(his) + 10 L-isoleucyl-tRNA(ile) + 31 L-leucyl-tRNA(leu) + 19 L-lysyl-tRNA(lys) + 12 L-methionyl-tRNA(met) + 6 L-phenylalanyl-tRNA(phe) + 12 L-prolyl-tRNA(pro) + 20 L-seryl-tRNA(ser) + 12 L-threonyl-tRNA(thr) + 5 L-tryptophanyl-tRNA(trp) + 4 L-tyrosyl-tRNA(tyr) + 21 L-valyl-tRNA(val) => 855 ADP + 1147 H+ + 855 Pi + STAR + 21 tRNA(ala) + 20 tRNA(arg) + 11 tRNA(asn) + 10 tRNA(asp) + 5 tRNA(cys) + 17 tRNA(gln) + 22 tRNA(glu) + 21 tRNA(gly) + 6 tRNA(his) + 10 tRNA(ile) + 31 tRNA(leu) + 19 tRNA(lys) + 12 tRNA(met) + 6 tRNA(phe) + 12 tRNA(pro) + 20 tRNA(ser) + 12 tRNA(thr) + 5 tRNA(trp) + 4 tRNA(tyr) + 21 tRNA(val)  (cytosol)

17. MA-R05170
   579 ATP + 13 glycyl-tRNA(gly) + 580 H2O + 10 L-alanyl-tRNA(ala) + 4 L-arginyl-tRNA(arg) + 3 L-asparaginyl-tRNA(asn) + 9 L-aspartyl-tRNA(asp) + 8 L-cysteinyl-tRNA(cys) + 4 L-glutaminyl-tRNA(gln) + 11 L-glutamyl-tRNA(glu) + 3 L-histidyl-tRNA(his) + 12 L-isoleucyl-tRNA(ile) + 28 L-leucyl-tRNA(leu) + 11 L-lysyl-tRNA(lys) + 4 L-methionyl-tRNA(met) + 5 L-phenylalanyl-tRNA(phe) + 19 L-prolyl-tRNA(pro) + 20 L-seryl-tRNA(ser) + 10 L-threonyl-tRNA(thr) + 3 L-tryptophanyl-tRNA(trp) + 4 L-tyrosyl-tRNA(tyr) + 12 L-valyl-tRNA(val) => 579 ADP + GM2A + 767 H+ + 579 Pi + 10 tRNA(ala) + 4 tRNA(arg) + 3 tRNA(asn) + 9 tRNA(asp) + 8 tRNA(cys) + 4 tRNA(gln) + 11 tRNA(glu) + 13 tRNA(gly) + 3 tRNA(his) + 12 tRNA(ile) + 28 tRNA(leu) + 11 tRNA(lys) + 4 tRNA(met) + 5 tRNA(phe) + 19 tRNA(pro) + 20 tRNA(ser) + 10 tRNA(thr) + 3 tRNA(trp) + 4 tRNA(tyr) + 12 tRNA(val)  (cytosol)

18. MA-R05171
   975 ATP + 28 glycyl-tRNA(gly) + 976 H2O + 38 L-alanyl-tRNA(ala) + 23 L-arginyl-tRNA(arg) + 5 L-asparaginyl-tRNA(asn) + 14 L-aspartyl-tRNA(asp) + 6 L-cysteinyl-tRNA(cys) + 7 L-glutaminyl-tRNA(gln) + 15 L-glutamyl-tRNA(glu) + 10 L-histidyl-tRNA(his) + 6 L-isoleucyl-tRNA(ile) + 37 L-leucyl-tRNA(leu) + 14 L-lysyl-tRNA(lys) + 14 L-methionyl-tRNA(met) + 10 L-phenylalanyl-tRNA(phe) + 26 L-prolyl-tRNA(pro) + 25 L-seryl-tRNA(ser) + 10 L-threonyl-tRNA(thr) + 3 L-tryptophanyl-tRNA(trp) + 14 L-tyrosyl-tRNA(tyr) + 20 L-valyl-tRNA(val) => 975 ADP + apocytochrome-C + 1308 H+ + 975 Pi + 38 tRNA(ala) + 23 tRNA(arg) + 5 tRNA(asn) + 14 tRNA(asp) + 6 tRNA(cys) + 7 tRNA(gln) + 15 tRNA(glu) + 28 tRNA(gly) + 10 tRNA(his) + 6 tRNA(ile) + 37 tRNA(leu) + 14 tRNA(lys) + 14 tRNA(met) + 10 tRNA(phe) + 26 tRNA(pro) + 25 tRNA(ser) + 10 tRNA(thr) + 3 tRNA(trp) + 14 tRNA(tyr) + 20 tRNA(val)  (cytosol)

19. MA-R05172
   1050 ATP + 18 glycyl-tRNA(gly) + 1051 H2O + 22 L-alanyl-tRNA(ala) + 12 L-arginyl-tRNA(arg) + 12 L-asparaginyl-tRNA(asn) + 26 L-aspartyl-tRNA(asp) + 6 L-cysteinyl-tRNA(cys) + 14 L-glutaminyl-tRNA(gln) + 15 L-glutamyl-tRNA(glu) + 9 L-histidyl-tRNA(his) + 12 L-isoleucyl-tRNA(ile) + 39 L-leucyl-tRNA(leu) + 18 L-lysyl-tRNA(lys) + 8 L-methionyl-tRNA(met) + 20 L-phenylalanyl-tRNA(phe) + 15 L-prolyl-tRNA(pro) + 31 L-seryl-tRNA(ser) + 25 L-threonyl-tRNA(thr) + 7 L-tryptophanyl-tRNA(trp) + 13 L-tyrosyl-tRNA(tyr) + 28 L-valyl-tRNA(val) => 1050 ADP + glycogenin + 1389 H+ + 1050 Pi + 22 tRNA(ala) + 12 tRNA(arg) + 12 tRNA(asn) + 26 tRNA(asp) + 6 tRNA(cys) + 14 tRNA(gln) + 15 tRNA(glu) + 18 tRNA(gly) + 9 tRNA(his) + 12 tRNA(ile) + 39 tRNA(leu) + 18 tRNA(lys) + 8 tRNA(met) + 20 tRNA(phe) + 15 tRNA(pro) + 31 tRNA(ser) + 25 tRNA(thr) + 7 tRNA(trp) + 13 tRNA(tyr) + 28 tRNA(val)  (cytosol)

20. MA-R05173
   1404 ATP + 28 glycyl-tRNA(gly) + 1405 H2O + 31 L-alanyl-tRNA(ala) + 19 L-arginyl-tRNA(arg) + 19 L-asparaginyl-tRNA(asn) + 27 L-aspartyl-tRNA(asp) + 19 L-cysteinyl-tRNA(cys) + 16 L-glutaminyl-tRNA(gln) + 34 L-glutamyl-tRNA(glu) + 13 L-histidyl-tRNA(his) + 29 L-isoleucyl-tRNA(ile) + 47 L-leucyl-tRNA(leu) + 33 L-lysyl-tRNA(lys) + 15 L-methionyl-tRNA(met) + 22 L-phenylalanyl-tRNA(phe) + 20 L-prolyl-tRNA(pro) + 37 L-seryl-tRNA(ser) + 18 L-threonyl-tRNA(thr) + 14 L-tyrosyl-tRNA(tyr) + 27 L-valyl-tRNA(val) => 1404 ADP + 1863 H+ + 1404 Pi + PPARA + 31 tRNA(ala) + 19 tRNA(arg) + 19 tRNA(asn) + 27 tRNA(asp) + 19 tRNA(cys) + 16 tRNA(gln) + 34 tRNA(glu) + 28 tRNA(gly) + 13 tRNA(his) + 29 tRNA(ile) + 47 tRNA(leu) + 33 tRNA(lys) + 15 tRNA(met) + 22 tRNA(phe) + 20 tRNA(pro) + 37 tRNA(ser) + 18 tRNA(thr) + 14 tRNA(tyr) + 27 tRNA(val)  (cytosol)

21. MA-R05174
   1425 ATP + 32 glycyl-tRNA(gly) + 1426 H2O + 34 L-alanyl-tRNA(ala) + 22 L-arginyl-tRNA(arg) + 20 L-asparaginyl-tRNA(asn) + 22 L-aspartyl-tRNA(asp) + 10 L-cysteinyl-tRNA(cys) + 13 L-glutaminyl-tRNA(gln) + 31 L-glutamyl-tRNA(glu) + 16 L-histidyl-tRNA(his) + 25 L-isoleucyl-tRNA(ile) + 38 L-leucyl-tRNA(leu) + 35 L-lysyl-tRNA(lys) + 7 L-methionyl-tRNA(met) + 21 L-phenylalanyl-tRNA(phe) + 20 L-prolyl-tRNA(pro) + 43 L-seryl-tRNA(ser) + 25 L-threonyl-tRNA(thr) + 9 L-tryptophanyl-tRNA(trp) + 17 L-tyrosyl-tRNA(tyr) + 35 L-valyl-tRNA(val) => 1425 ADP + 1904 H+ + LPL + 1425 Pi + 34 tRNA(ala) + 22 tRNA(arg) + 20 tRNA(asn) + 22 tRNA(asp) + 10 tRNA(cys) + 13 tRNA(gln) + 31 tRNA(glu) + 32 tRNA(gly) + 16 tRNA(his) + 25 tRNA(ile) + 38 tRNA(leu) + 35 tRNA(lys) + 7 tRNA(met) + 21 tRNA(phe) + 20 tRNA(pro) + 43 tRNA(ser) + 25 tRNA(thr) + 9 tRNA(trp) + 17 tRNA(tyr) + 35 tRNA(val)  (cytosol)

22. PROTEIN_BS
   0.6 alanine + 0.377 arginine + 0.2881 asparagine + 0.359 aspartate + 0.145 cysteine + 0.386 glutamate + 0.322 glutamine + 0.538 glycine + 0.143 histidine + 0.324 isoleucine + 0.564 leucine + 0.57 lysine + 0.138 methionine + 0.219 phenylalanine + 0.313 proline + 0.43 serine + 0.386 threonine + 0.044 tryptophan + 0.182 tyrosine + 0.416 valine => [protein]  (cytosol)

23. (No1)
   2430 ATP + 62 glycyl-tRNA(gly) + 2431 H2O + 37 L-alanyl-tRNA(ala) + 42 L-arginyl-tRNA(arg) + 40 L-asparaginyl-tRNA(asn) + 36 L-aspartyl-tRNA(asp) + 48 L-cysteinyl-tRNA(cys) + 31 L-glutaminyl-tRNA(gln) + 56 L-glutamyl-tRNA(glu) + 24 L-histidyl-tRNA(his) + 22 L-isoleucyl-tRNA(ile) + 48 L-leucyl-tRNA(leu) + 49 L-lysyl-tRNA(lys) + 11 L-methionyl-tRNA(met) + 21 L-phenylalanyl-tRNA(phe) + 69 L-prolyl-tRNA(pro) + 56 L-seryl-tRNA(ser) + 61 L-threonyl-tRNA(thr) + 19 L-tryptophanyl-tRNA(trp) + 30 L-tyrosyl-tRNA(tyr) + 48 L-valyl-tRNA(val) + 2.3148e-06 prot_P20918 => 2430 ADP + 3239 H+ + 2430 Pi + plasminogen + 37 tRNA(ala) + 42 tRNA(arg) + 40 tRNA(asn) + 36 tRNA(asp) + 48 tRNA(cys) + 31 tRNA(gln) + 56 tRNA(glu) + 62 tRNA(gly) + 24 tRNA(his) + 22 tRNA(ile) + 48 tRNA(leu) + 49 tRNA(lys) + 11 tRNA(met) + 21 tRNA(phe) + 69 tRNA(pro) + 56 tRNA(ser) + 61 tRNA(thr) + 19 tRNA(trp) + 30 tRNA(tyr) + 48 tRNA(val)  (cytosol)
   Genes: Plg

24. (No1)
   1866 ATP + 49 glycyl-tRNA(gly) + 1867 H2O + 42 L-alanyl-tRNA(ala) + 44 L-arginyl-tRNA(arg) + 25 L-asparaginyl-tRNA(asn) + 35 L-aspartyl-tRNA(asp) + 26 L-cysteinyl-tRNA(cys) + 26 L-glutaminyl-tRNA(gln) + 51 L-glutamyl-tRNA(glu) + 13 L-histidyl-tRNA(his) + 22 L-isoleucyl-tRNA(ile) + 51 L-leucyl-tRNA(leu) + 29 L-lysyl-tRNA(lys) + 9 L-methionyl-tRNA(met) + 21 L-phenylalanyl-tRNA(phe) + 33 L-prolyl-tRNA(pro) + 38 L-seryl-tRNA(ser) + 36 L-threonyl-tRNA(thr) + 14 L-tryptophanyl-tRNA(trp) + 21 L-tyrosyl-tRNA(tyr) + 37 L-valyl-tRNA(val) + 8.6806e-06 prot_P19221 => 1866 ADP + 2475 H+ + 1866 Pi + prothrombin + 42 tRNA(ala) + 44 tRNA(arg) + 25 tRNA(asn) + 35 tRNA(asp) + 26 tRNA(cys) + 26 tRNA(gln) + 51 tRNA(glu) + 49 tRNA(gly) + 13 tRNA(his) + 22 tRNA(ile) + 51 tRNA(leu) + 29 tRNA(lys) + 9 tRNA(met) + 21 tRNA(phe) + 33 tRNA(pro) + 38 tRNA(ser) + 36 tRNA(thr) + 14 tRNA(trp) + 21 tRNA(tyr) + 37 tRNA(val)  (cytosol)
   Genes: F2

25. (No1)
   801 ATP + 11 glycyl-tRNA(gly) + 802 H2O + 23 L-alanyl-tRNA(ala) + 17 L-arginyl-tRNA(arg) + 5 L-asparaginyl-tRNA(asn) + 16 L-aspartyl-tRNA(asp) + 19 L-glutaminyl-tRNA(gln) + 30 L-glutamyl-tRNA(glu) + 6 L-histidyl-tRNA(his) + 41 L-leucyl-tRNA(leu) + 22 L-lysyl-tRNA(lys) + 4 L-methionyl-tRNA(met) + 8 L-phenylalanyl-tRNA(phe) + 10 L-prolyl-tRNA(pro) + 16 L-seryl-tRNA(ser) + 12 L-threonyl-tRNA(thr) + 5 L-tryptophanyl-tRNA(trp) + 7 L-tyrosyl-tRNA(tyr) + 15 L-valyl-tRNA(val) + 0.049603 prot_P98063 => 801 ADP + apoA1 + 1061 H+ + 801 Pi + 23 tRNA(ala) + 17 tRNA(arg) + 5 tRNA(asn) + 16 tRNA(asp) + 19 tRNA(gln) + 30 tRNA(glu) + 11 tRNA(gly) + 6 tRNA(his) + 41 tRNA(leu) + 22 tRNA(lys) + 4 tRNA(met) + 8 tRNA(phe) + 10 tRNA(pro) + 16 tRNA(ser) + 12 tRNA(thr) + 5 tRNA(trp) + 7 tRNA(tyr) + 15 tRNA(val)  (cytosol)
   Genes: Bmp1

Subsystem: Protein assembly